Reactions with no subsystem in an organism or community that the file does not name (part 2 of 2)
Subsystem of iPiccel952 (pnnl/p_celeri_GEM), a genome-scale metabolic model of an organism or community that the file does not name. It holds 188 reactions and 370 genes.

109. aldehyde dehydrogenase (NAD+), Imidazole-4-acetate forming (ALDH_im4ac)
   Imidazole-4-acetaldehyde + NAD+ + H2O -> Imidazole-4-acetate + NADH  (cytosol)
   Genes: GENE4064502 or GENE4063301 or GENE4068543 or GENE4063811

110. coproporphyrinogen oxidase (NanoG1293)
   O2 + Coproporphyrinogen III -> 2 H2O + 2 CO2 + Protoporphyrinogen IX  (chloroplast)
   Genes: NF or GENE4067092 or GENE4067394 or GENE4067394 or GENE4067092

111. dihydroxy-acid dehydratase, 3-Methyl-2-oxobutanoate (DHAD_3mob)
   (R)-2,3-Dihydroxy-3-methylbutanoate -> 3-Methyl-2-oxobutanoate + H2O  (cytosol)
   Genes: GENE4066266

112. 3-methyl-2-oxobutanoate hydroxymethyltransferase (NanoG1250)
   H2O + 3-Methyl-2-oxobutanoate + 5,10-Methylenetetrahydrofolate -> 5,6,7,8-Tetrahydrofolate + 2-Dehydropantoate  (cytosol)
   Genes: GENE4063783

113. 2-dehydropantoate formaldehyde-lyase (3-methyl-2-oxobutanoate-forming) (2DHPFALDL), EC 2.1.2.11, 4.1.2.12
   2-Dehydropantoate -> 3-Methyl-2-oxobutanoate + Formaldehyde  (cytosol)
   Genes: GENE4063783

114. formaldehyde dehydrogenase (NanoG0596)
   H2O + NAD+ + Formaldehyde -> NADH + Formate  (cytosol)
   Genes: GENE4067717

115. glutathione-disulfide reductase (NADP), chloroplast (GDR_nadp_h), EC 1.8.1.7
   Oxidized glutathione + NADPH -> 2 Reduced glutathione + NADP+  (chloroplast)
   Genes: GENE4062721 or GENE4065200 or GENE4066856 or GENE4067653 or GENE4065200 or GENE4062721 or GENE4066856 or GENE4067653

116. purine-nucleoside phosphorylase (NanoG1453)
   Phosphate + Adenosine -> Adenine + alpha-D-Ribose 1-phosphate  (cytosol)
   Genes: GENE4064173 or GENE4062565 or GENE4064900 or GENE4066817

117. adenine phosphoribosyltransferase (NanoG1500)
   Adenine + 5-Phospho-alpha-D-ribose 1-diphosphate -> AMP + Diphosphate  (cytosol)
   Genes: GENE4063444

118. (S)-Hydroxyoctanoyl-CoA hydro-lyase (NanoG0876)
   (S)-3-Hydroxyoctanoyl-CoA -> H2O + trans-Oct-2-enoyl-CoA  (mitochondrion)
   Genes: NF or GENE4068585 or NF or GENE4066802 or GENE4068585 or GENE4068585 or GENE4066802 or GENE4063556 or NF or NF or GENE4066802

119. 2-oxoglutarate dehydrogenase E2 component (NanoG0467)
   CoA + S-Succinyldihydrolipoamide -> Succinyl-CoA + Dihydrolipoamide  (mitochondrion)
   Genes: GENE4062704 or GENE4066919 or GENE4062960 or GENE4066041 or GENE4066919 or GENE4062960 or NF

120. urate oxidase (NADH dependent) (URO2)
   Urate + O2 + NADH -> 5-Hydroxyisourate + NAD+ + H2O  (mitochondrion)
   Genes: GENE4062359

121. nad+ kinase (NanoG1224)
   ATP + NAD+ -> ADP + NADP+  (chloroplast)
   Genes: GENE4062478 or GENE4066228 or NF

122. 7-dehydrocholesterol reductase (NanoG1110)
   NADPH + Cholesta-5,7-dien-3beta-ol -> NADP+ + Cholesterol  (cytosol)
   Genes: GENE4068850

123. 3-hydroxyacyl-[acyl-carrier-protein] dehydratase (n-c8:0) (NanoG0742)
   (R)-3-Hydroxyoctanoyl-[acyl-carrier protein] -> H2O + trans-Oct-2-enoyl-[acyl-carrier protein]  (chloroplast)
   Genes: GENE4063556

124. sulfite reductase (NADPH2) (SULRi), EC 1.8.1.2
   3 NADPH + HSO3 -> 3 H2O + Hydrogen sulfide + 3 NADP+  (cytosol)
   Genes: GENE4068991 or GENE4067522 or GENE4063139 or GENE4067726

125. acetate---coa ligase / acetyl-coa synthetase(cyto) (NanoG0800)
   ATP + Acetate + CoA -> Acetyl-CoA + Diphosphate + AMP  (chloroplast)
   Genes: GENE4067355 or GENE4063282 or GENE4064185 or GENE4067600 or NF or GENE4067355 or GENE4064185 or GENE4067600 or GENE4063282

126. glutathione-disulfide reductase (NADP) (GDR_nadp)
   Oxidized glutathione + NADPH -> 2 Reduced glutathione + NADP+  (cytosol)
   Genes: GENE4062721 or GENE4065200 or GENE4066856 or GENE4067653 or GENE4065200 or GENE4062721 or GENE4066856 or GENE4067653

127. hydrogenase (NAD+, ferredoxin) (NanoG1598)
   2 H+ + NADH + 2 Reduced ferredoxin -> NAD+ + 2 Oxidized ferredoxin + 2 H2  (mitochondrion)
   Genes: GENE4065474

128. chlorophyll synthase (NanoG1296)
   Phytyl diphosphate + Chlorophyllide a -> Diphosphate + Chlorophyll a  (chloroplast)
   Genes: GENE4068987 or GENE4068987

129. h+-exporting atpase; ATP driven proton pump (NanoG0613)
   H2O [cytosol] + 2 H+ [cytosol] + ATP [cytosol] -> ADP [cytosol] + Phosphate [cytosol] + 2 H+ [extracellular space]
   Genes: (GENE4063104 or GENE4064435 or GENE4066457 or GENE4064646 or GENE4064115 or GENE4064204 or GENE4068272) and (GENE4063104 or GENE4064435 or GENE4066457 or GENE4065947 or GENE4064646 or GENE4064115 or GENE4064204) and (GENE4063104 or GENE4064435 or GENE4066457 or GENE4064646 or GENE4065947 or GENE4064115 or GENE4064204) and (GENE4065498 or GENE2038486 or GENE4065185 or GENE4068813) and (GENE4068813 or GENE2038412 or GENE2038475 or GENE2038486) and GENE4071889 and GENE4062464

130. enoyl-coa hydratase (NanoG1188)
   H2O + 2-Methylprop-2-enoyl-CoA -> (S)-3-Hydroxyisobutyryl-CoA  (mitochondrion)
   Genes: NF or NF or GENE4066802 or GENE4063556 or GENE4068585 or GENE4066802 or GENE4066802 or GENE4068585 or NF or GENE4068585 or NF

131. tocopherol o-methyltransferase (NanoG1344)
   S-Adenosyl-L-methionine + delta-Tocopherol -> S-Adenosyl-L-homocysteine + beta-Tocopherol  (chloroplast)
   Genes: GENE4065669 or GENE4066218

132. alcohol dehydrogenase (ethanol, NADP), chloroplast (ALCDH_nadp_hi), EC 1.1.1.1, 1.1.1.184, 1.1.1.2, 1.1.1.21, 1.1.1.71
   Acetaldehyde + NADPH -> Ethanol + NADP+  (chloroplast)
   Genes: GENE4068002 or GENE4064619 or GENE4067450

133. ketol-acid reductoisomerase, (R)-2,3-Dihydroxy-3-methylbutanoate forming (KARI_23dhmb), EC 1.1.1.86
   3-Hydroxy-3-methyl-2-oxobutanoic acid + NADPH -> (R)-2,3-Dihydroxy-3-methylbutanoate + NADP+  (chloroplast)
   Genes: GENE4068574

134. dihydroxy-acid dehydratase, 3-Methyl-2-oxobutanoate, chloroplast (DHAD_3mob_h), EC 4.2.1.9
   (R)-2,3-Dihydroxy-3-methylbutanoate -> 3-Methyl-2-oxobutanoate + H2O  (chloroplast)
   Genes: GENE4066266

135. hydrogenase (NAD+, ferredoxin) (NanoG1597)
   2 H+ + 2 Reduced ferredoxin + NADH -> 2 Oxidized ferredoxin + NAD+ + 2 H2  (chloroplast)
   Genes: GENE4065474

136. nucleoside-diphosphate kinase (NanoG1546)
   ATP + dUDP -> ADP + dUTP  (mitochondrion)
   Genes: GENE4066494 or GENE4066494 or GENE4067171 or GENE4065762 or GENE4065673 or GENE4065762 or GENE4067171 or GENE4065673 or GENE4067171 or GENE4065762 or GENE4065673

137. 3-methyl-2-oxobutanoate dehydrogenase, 2-Methyl-1-hydroxypropyl-ThPP transforming (MOD_2mhop)
   2-Methyl-1-hydroxypropyl-ThPP + Lipoamide -> S-(2-Methylpropanoyl)-dihydrolipoamide + Thiamine diphosphate  (mitochondrion)
   Genes: (GENE4068455 or GENE4066142) and (GENE4064501 or GENE4067650 or GENE4063594)

138. dihydrolipoyllysine-residue (2-methylpropanoyl)transferase, Isobutyryl-CoA forming (DHRT_ibcoa), EC 2.3.1.168
   CoA + S-(2-Methylpropanoyl)-dihydrolipoamide -> Isobutyryl-CoA + Dihydrolipoamide  (mitochondrion)
   Genes: GENE4066041 or GENE4066919 or GENE4066606 or GENE4062960

139. 3-methyl-2-oxobutanoate dehydrogenase, 4-Methyl-2-oxopentanoate transforming (MOD_4mop), EC 1.2.4.4
   4-Methyl-2-oxopentanoate + Thiamine diphosphate -> 3-Methyl-1-hydroxybutyl-ThPP + CO2  (mitochondrion)
   Genes: (GENE4068455 or GENE4066142) and (GENE4064501 or GENE4067650 or GENE4063594)

140. 3-methyl-2-oxobutanoate dehydrogenase, 3-Methyl-1-hydroxybutyl-ThPP transforming (MOD_3mhtpp), EC 1.2.4.4
   3-Methyl-1-hydroxybutyl-ThPP + Lipoamide -> S-(2-Methylbutanoyl)-dihydrolipoamide + Thiamine diphosphate  (mitochondrion)
   Genes: (GENE4068455 or GENE4066142) and (GENE4064501 or GENE4067650 or GENE4063594)

141. dihydrolipoyllysine-residue (2-methylpropanoyl)transferase, Isovaleryl-CoA forming (DHRT_ivcoa), EC 2.3.1.168
   CoA + S-(2-Methylbutanoyl)-dihydrolipoamide -> Isovaleryl-CoA + Dihydrolipoamide  (mitochondrion)
   Genes: GENE4066041 or GENE4066919 or GENE4066606 or GENE4062960

142. isovaleryl-CoA dehydrogenase (NanoG1185)
   Isovaleryl-CoA + Electron transfer flavoprotein oxidized -> 3-Methylbut-2-enoyl-CoA + Electron transfer flavoprotein reduced  (mitochondrion)
   Genes: GENE4067492

143. methylcrotonoyl-coa carboxylase (NanoG0268)
   ATP + Bicarbonate + 3-Methylbut-2-enoyl-CoA -> ADP + Phosphate + 3-Methylglutaconyl-CoA  (mitochondrion)
   Genes: GENE4067618 or GENE4065894 or GENE4066235 or GENE4066869 or GENE4066936 or GENE4066724 or GENE4067618 or GENE4065894 or GENE4066235 or GENE4066869 or GENE4066936

144. dihydrolipoyllysine-residue (2-methylpropanoyl)transferase, 2-Methylbutanoyl-CoA forming (DHRT_2mbcoa), EC 2.3.1.168
   CoA + S-(2-Methylbutanoyl)-dihydrolipoamide -> (S)-2-Methylbutanoyl-CoA + Dihydrolipoamide  (mitochondrion)
   Genes: GENE4066041 or GENE4066919 or GENE4066606 or GENE4062960

145. 2-methylacyl-coa dehydrogenase, trans-2-Methylbut-2-enoyl-CoA forming (MCDH_2mb2coa)
   (S)-2-Methylbutanoyl-CoA + FAD -> trans-2-Methylbut-2-enoyl-CoA + FADH2  (mitochondrion)
   Genes: GENE4067492

146. enoyl-coa hydratase (NanoG1179)
   H2O + trans-2-Methylbut-2-enoyl-CoA -> (S)-3-Hydroxy-2-methylbutyryl-CoA  (mitochondrion)
   Genes: NF or NF or GENE4066802 or GENE4063556 or GENE4068585 or GENE4066802 or GENE4066802 or GENE4068585 or NF or GENE4068585 or NF

147. 3-methyl-2-oxobutanoate dehydrogenase, 3-Methyl-2-oxopentanoate transforming (MOD_3mop), EC 1.2.4.4
   (S)-3-Methyl-2-oxopentanoate + Thiamine diphosphate -> 2-Methyl-1-hydroxybutyl-ThPP + CO2  (mitochondrion)
   Genes: (GENE4068455 or GENE4066142) and (GENE4064501 or GENE4067650 or GENE4063594)

148. 3-methyl-2-oxobutanoate dehydrogenase, 2-Methyl-1-hydroxybutyl-ThPP transforming (MOD_2mbdhl)
   2-Methyl-1-hydroxybutyl-ThPP + Lipoamide -> S-(2-Methylbutanoyl)-dihydrolipoamide + Thiamine diphosphate  (mitochondrion)
   Genes: (GENE4068455 or GENE4066142) and (GENE4064501 or GENE4067650 or GENE4063594)

149. delta 12 desaturase (NanoG1172)
   NADPH + O2 + (9Z)-octadecenoyl-coa -> 2 H2O + NADP+ + linoleic coenzyme A  (cytosol)
   Genes: GENE4062097 or GENE4067276 or GENE4066813 or GENE4067276 or GENE4062097 or NF

150. alcohol dehydrogenase (NanoG0440)
   NADH + Acetaldehyde -> NAD+ + Ethanol  (chloroplast)
   Genes: NF or GENE4063981 or GENE4062900 or GENE4064127 or GENE4063790 or GENE4064129 or GENE4075385 or GENE4066204 or GENE4064130 or GENE4062058 or GENE4073460 or GENE4075389 or GENE4062057 or GENE4062056 or GENE4075386 or GENE4064127 or GENE4075389 or GENE4066204 or GENE4063790 or GENE4064130 or GENE4075385 or GENE4073460 or GENE4064129 or GENE4062057 or GENE4062058 or GENE4062056 or GENE4075386 or GENE4064127 or GENE4063790 or GENE4064130 or GENE4066204 or GENE4064129 or GENE4075389 or GENE4073460 or GENE4075385 or GENE4062057 or GENE4062058 or GENE4062056 or GENE4075386 or GENE4064127 or GENE4064127 or GENE4064129 or GENE4063790 or NF or GENE4063981

151. purine-nucleoside phosphorylase (NanoG1457)
   Phosphate + Inosine -> Hypoxanthine + alpha-D-Ribose 1-phosphate  (cytosol)
   Genes: GENE4064173 or GENE4062565 or GENE4064900 or GENE4066817

152. ketol-acid reductoisomerase, (R)-2,3-Dihydroxy-3-methylpentanoate forming (KARI_23dhmp), EC 1.1.1.86
   (R)-3-Hydroxy-3-methyl-2-oxopentanoate + NADPH -> (R)-2,3-Dihydroxy-3-methylpentanoate + NADP+  (chloroplast)
   Genes: GENE4068574

153. isocitrate dehydrogenase (nadp+) (NanoG0586)
   NADP+ + Isocitrate -> 2-Oxoglutarate + CO2 + NADPH  (mitochondrion)
   Genes: GENE4067199

154. 3-oxoacyl-[acyl-carrier-protein] synthase (C4:0 forming) (NanoG0785)
   Malonyl-[acyl-carrier protein] + Acetyl-ACP -> CO2 + acyl carrier protein + Acetoacetyl-ACP  (chloroplast)
   Genes: GENE4067847 or GENE4064434 or GENE4067332

155. n-acetyl-gamma-glutamyl-phosphate reductase (NanoG0030)
   N-Acetyl-L-glutamyl 5-phosphate + NADPH -> Phosphate + NADP+ + N-Acetyl-L-glutamate 5-semialdehyde  (cytosol)
   Genes: GENE4068615 or GENE4064575 or GENE4068615

156. triose-phosphate isomerase (NanoG0400)
   Dihydroxyacetone phosphate -> D-glyceraldehyde 3-phosphate  (cytosol)
   Genes: NF or NF or GENE4066558 or GENE4065450 or GENE4065014 or GENE4066860 or GENE4065210 or GENE4064038

157. dimethylallyltranstransferase (NanoG1439)
   Dimethylallyl diphosphate + Isopentenyl diphosphate -> Diphosphate + Geranyl diphosphate  (chloroplast)
   Genes: NF or GENE4065319 or GENE4064824 or GENE4065308 or GENE4065319 or GENE4064824 or GENE4065308 or GENE4065308 or GENE4064824 or GENE4065319

158. (2e,6e)-farnesyl diphosphate synthase (NanoG1437)
   Isopentenyl diphosphate + Geranyl diphosphate -> Diphosphate + trans,trans-Farnesyl diphosphate  (chloroplast)
   Genes: GENE4063060 or GENE4065308 or GENE4064824 or GENE4065319

159. geranylgeranyl diphosphate synthase (NanoG1429)
   Isopentenyl diphosphate + trans,trans-Farnesyl diphosphate -> Diphosphate + Geranylgeranyl diphosphate  (chloroplast)
   Genes: GENE4064594 or GENE4062886 or GENE4065308 or GENE4064824 or GENE4065319

160. 5,10-methylenetetrahydrofolate:NADP+ oxidoreductase (MTHFOR_nadp)
   5,10-Methylenetetrahydrofolate + NADP+ -> 5,10-Methenyltetrahydrofolate + NADPH  (cytosol)
   Genes: GENE4068835 or GENE4065772

161. nad(p)+ transhydrogenase (si-specific) (NanoG1229)
   NADPH + NAD+ -> NADP+ + NADH  (chloroplast)
   Genes: NF or NF or NF or NF or NF or NF or GENE4066856 or GENE4067653 or GENE4065200 or GENE4062721

162. deoxyribose-phosphate aldolase (NanoG0521)
   2-Deoxy-D-ribose 5-phosphate -> Acetaldehyde + D-glyceraldehyde 3-phosphate  (cytosol)
   Genes: GENE4066735

163. succinate-semialdehyde:NAD+ oxidoreductase, mitochondria (SSNOm), EC 1.2.1.16, 1.2.1.24
   Succinic semialdehyde + NAD+ + H2O -> Succinate + NADH  (mitochondrion)
   Genes: GENE4064502 or GENE4068543 or GENE4063301 or GENE4063811

164. dihydropyrimidine dehydrogenase (NADP+) (DHDH), EC 1.3.1.2
   5,6-dihydrouracil + NADP+ -> Uracil + NADPH  (cytosol)
   Genes: GENE4064252

165. 5,10-Methenyltetrahydrofolate aminomethyltransferase (NanoG1232)
   5-Formyltetrahydrofolate -> H2O + 5,10-Methenyltetrahydrofolate  (mitochondrion)
   Genes: GENE4063287 or GENE4068989

166. 3-isopropylmalate dehydratase (NanoG0256)
   3-Carboxy-3-hydroxy-4-methylpentanoate -> 3-Carboxy-2-hydroxy-4-methylpentanoate  (cytosol)
   Genes: GENE4070415 or GENE4068268 or GENE4067696 or GENE4068706

167. butanol synthase (NADPH) (BTS_nadph), EC 1.1.1.-, 1.1.1.1, 1.1.1.188, 1.1.1.2, 1.1.1.21
   Butanal + NADPH -> 1-Butanol + NADP+  (cytosol)
   Genes: GENE4065692 or GENE4063823 or GENE4062417 or GENE4069611 or GENE4066167 or GENE4062624

168. nad+ kinase (NanoG1225)
   ATP + NAD+ -> ADP + NADP+  (mitochondrion)
   Genes: GENE4062478 or GENE4066228 or NF

169. adenylylsulfatase (NanoG0623)
   H2O + Adenosine 5'-phosphosulfate -> 2 H+ + AMP + Sulfate  (cytosol)
   Genes: GENE4066526 or GENE4062973 or NF or GENE4067742 or GENE4062973

170. acireductone synthase (NanoG0094)
   H2O + 2,3-diketo-5-methylthio-1-phosphopentane -> Phosphate + 1,2-Dihydroxy-5-(methylthio)pent-1-en-3-one  (cytosol)
   Genes: GENE4065791

171. acireductone dioxygenase, CO forming (ACDO_co)
   1,2-Dihydroxy-5-(methylthio)pent-1-en-3-one + O2 -> 3-(Methylthio)propionic acid + Formate + Carbon monoxide  (cytosol)
   Genes: GENE4065816

172. allantoate amidinohydrolase (decarboxylating) (ATAH_co2), EC 3.5.3.9
   Allantoate + H2O -> Ureidoglycine + Ammonium + CO2  (mitochondrion)
   Genes: GENE4066548 or GENE4064019

173. cytochrome b6/f complex (CBFC)
   2 Plastocyanin(Cu2+) + reduced plastoquinone -> 4 H+ + 2 Plastocyanin(Cu+) + oxidized plastoquinone  (thylakoid lumen)
   Genes: NF and NF and NF and GENE4063369 and GENE4068481 and NF and NF and NF and NF and NF

174. photosystem I (blue light-activated) (PSIblue)
   Oxidized ferredoxin + 2 Plastocyanin(Cu+) + 2 photon (406 to 454 nm, indigo/blue) -> Reduced ferredoxin + 2 Plastocyanin(Cu2+)  (thylakoid lumen)
   Genes: (GENE4064276 or GENE4066057 or GENE4066987 or GENE4063259 or GENE4064277 or GENE4063281 or GENE4066056 or GENE4062489 or GENE4067605 or GENE4067604 or GENE4066783 or GENE4071867 or GENE4066028 or GENE4066337 or GENE4068749 or GENE4065109 or GENE4068888 or GENE4068737) and (GENE4062489 or GENE4071867 or GENE4066987 or GENE4063259 or GENE4064277 or GENE4066057 or GENE4063281 or GENE4066056 or GENE4064276 or GENE4066783 or GENE4068888 or GENE4067605 or GENE4067604 or GENE4066028) and (GENE4068888 or GENE4066987 or GENE4063259 or GENE4064277 or GENE4066057 or GENE4066783 or GENE4067604 or GENE4067605 or GENE4063281 or GENE4068749 or GENE4066028 or GENE4071867 or GENE4066337 or GENE4064276 or GENE4066056 or GENE4062489) and (GENE4066057 or GENE4063281 or GENE4066987 or GENE4063259 or GENE4066056 or GENE4064277 or GENE4071867 or GENE4068888 or GENE4062489 or GENE4064276 or GENE4068749 or GENE4067605 or GENE4067604 or GENE4066783 or GENE4066337 or GENE4066028) and (GENE4063281 or GENE4066056 or GENE4066057 or GENE4066987 or GENE4063259 or GENE4064277 or GENE4071867 or GENE4064276 or GENE4067605 or GENE4066783 or GENE4067604 or GENE4062489 or GENE4068749 or GENE4068888 or GENE4066028 or GENE4066337) and (GENE4066056 or GENE4063281 or GENE4066057 or GENE4066987 or GENE4063259 or GENE4071867 or GENE4064277 or GENE4062489 or GENE4064276 or GENE4067605 or GENE4066783 or GENE4068888 or GENE4067604 or GENE4066337 or GENE4066028 or GENE4068749) and (GENE4064277 or GENE4066987 or GENE4063259 or GENE4066057 or GENE4063281 or GENE4068888 or GENE4071867 or GENE4064276 or GENE4062489 or GENE4066056 or GENE4066028 or GENE4066783 or GENE4067605 or GENE4067604 or GENE4066337 or GENE4068749 or GENE4068737) and (GENE4066987 or GENE4063259 or GENE4064277 or GENE4066057 or GENE4063281 or GENE4064276 or GENE4066056 or GENE4071867 or GENE4068888 or GENE4062489 or GENE4068749 or GENE4067605 or GENE4067604 or GENE4066783 or GENE4066337 or GENE4066028) and (GENE4071867 or GENE4062489 or GENE4066987 or GENE4063259 or GENE4063281 or GENE4066057 or GENE4066056 or GENE4064276 or GENE4064277 or GENE4068888 or GENE4068749 or GENE4066783 or GENE4067605 or GENE4067604) and GENE4063369 and (GENE4065024 or GENE4062634) and GENE4068276 and GENE4062212 and GENE4063530 and GENE4066019 and GENE4067483 and GENE4066085 and NF and GENE4065727 and GENE4064908 and GENE4064712 and GENE4064017 and GENE4067286 and NF and NF and NF and NF

175. Cyclic Electron Flow (CEF)
   Reduced ferredoxin [thylakoid lumen] + H+ [chloroplast] + Plastocyanin(Cu2+) [thylakoid lumen] -> Oxidized ferredoxin [thylakoid lumen] + 2 H+ [thylakoid lumen] + Plastocyanin(Cu+) [thylakoid lumen]
   Genes: (GENE4065024 or GENE4062634) and GENE4063369 and GENE4065457 and GENE4068276

176. photosystem I (red light-activated) (PSIred)
   Oxidized ferredoxin + 2 Plastocyanin(Cu+) + 2 photon (662 to 691 nm, red) -> Reduced ferredoxin + 2 Plastocyanin(Cu2+)  (thylakoid lumen)
   Genes: (GENE4064276 or GENE4066057 or GENE4066987 or GENE4063259 or GENE4064277 or GENE4063281 or GENE4066056 or GENE4062489 or GENE4067605 or GENE4067604 or GENE4066783 or GENE4071867 or GENE4066028 or GENE4066337 or GENE4068749 or GENE4065109 or GENE4068888 or GENE4068737) and (GENE4062489 or GENE4071867 or GENE4066987 or GENE4063259 or GENE4064277 or GENE4066057 or GENE4063281 or GENE4066056 or GENE4064276 or GENE4066783 or GENE4068888 or GENE4067605 or GENE4067604 or GENE4066028) and (GENE4068888 or GENE4066987 or GENE4063259 or GENE4064277 or GENE4066057 or GENE4066783 or GENE4067604 or GENE4067605 or GENE4063281 or GENE4068749 or GENE4066028 or GENE4071867 or GENE4066337 or GENE4064276 or GENE4066056 or GENE4062489) and (GENE4066057 or GENE4063281 or GENE4066987 or GENE4063259 or GENE4066056 or GENE4064277 or GENE4071867 or GENE4068888 or GENE4062489 or GENE4064276 or GENE4068749 or GENE4067605 or GENE4067604 or GENE4066783 or GENE4066337 or GENE4066028) and (GENE4063281 or GENE4066056 or GENE4066057 or GENE4066987 or GENE4063259 or GENE4064277 or GENE4071867 or GENE4064276 or GENE4067605 or GENE4066783 or GENE4067604 or GENE4062489 or GENE4068749 or GENE4068888 or GENE4066028 or GENE4066337) and (GENE4066056 or GENE4063281 or GENE4066057 or GENE4066987 or GENE4063259 or GENE4071867 or GENE4064277 or GENE4062489 or GENE4064276 or GENE4067605 or GENE4066783 or GENE4068888 or GENE4067604 or GENE4066337 or GENE4066028 or GENE4068749) and (GENE4064277 or GENE4066987 or GENE4063259 or GENE4066057 or GENE4063281 or GENE4068888 or GENE4071867 or GENE4064276 or GENE4062489 or GENE4066056 or GENE4066028 or GENE4066783 or GENE4067605 or GENE4067604 or GENE4066337 or GENE4068749 or GENE4068737) and (GENE4066987 or GENE4063259 or GENE4064277 or GENE4066057 or GENE4063281 or GENE4064276 or GENE4066056 or GENE4071867 or GENE4068888 or GENE4062489 or GENE4068749 or GENE4067605 or GENE4067604 or GENE4066783 or GENE4066337 or GENE4066028) and (GENE4071867 or GENE4062489 or GENE4066987 or GENE4063259 or GENE4063281 or GENE4066057 or GENE4066056 or GENE4064276 or GENE4064277 or GENE4068888 or GENE4068749 or GENE4066783 or GENE4067605 or GENE4067604) and GENE4063369 and (GENE4065024 or GENE4062634) and GENE4068276 and GENE4062212 and GENE4063530 and GENE4066019 and GENE4067483 and GENE4066085 and NF and GENE4065727 and GENE4064908 and GENE4064712 and GENE4064017 and GENE4067286 and NF and NF and NF and NF

177. ferredoxin---NADP+_reductase (FNORh)
   Reduced ferredoxin [thylakoid lumen] + 2 H+ [chloroplast] + NADP+ [chloroplast] -> Oxidized ferredoxin [thylakoid lumen] + NADPH [chloroplast]
   Genes: GENE4068454 and (GENE4065024 or GENE4062634)

178. photosystem II (blue light-activated) (PSIIblue)
   2 H2O + 4 photon (378 to 482 nm, violet/blue) + 2 oxidized plastoquinone -> O2 (Dummy metabolite to resolve Type IV path) + 2 reduced plastoquinone  (thylakoid lumen)
   Genes: GENE4064820 and (GENE4065109 or GENE4064276 or GENE4066028 or GENE4068749 or GENE4066337 or GENE4066783 or GENE4067604 or GENE4067605 or GENE4063281 or GENE4066987 or GENE4063259 or GENE4064277) and (GENE4068749 or GENE4066783 or GENE4067604 or GENE4066337 or GENE4067605 or GENE4066028 or GENE4064276 or GENE4064277 or GENE4071867 or GENE4066057 or GENE4063281 or GENE4066987 or GENE4063259 or GENE4068888 or GENE4062489 or GENE4068737 or GENE4066056) and (GENE4067605 or GENE4067604 or GENE4066783 or GENE4066337 or GENE4066028 or GENE4068749 or GENE4068737 or GENE4064276 or GENE4066987 or GENE4068888 or GENE4063259 or GENE4066057 or GENE4063281 or GENE4071867 or GENE4062489 or GENE4066056 or GENE4064277) and (GENE4067605 or GENE4067604 or GENE4066783 or GENE4066337 or GENE4066028 or GENE4068749 or GENE4064276 or GENE4068888 or GENE4071867 or GENE4068737 or GENE4063281 or GENE4066057 or GENE4066987 or GENE4063259 or GENE4062489 or GENE4064277 or GENE4066056) and GENE4066061 and GENE4066840 and (GENE4066166 or GENE4069610 or GENE4066379) and GENE4063905 and GENE4063826 and GENE4067933 and GENE4064835 and GENE4066589 and GENE4065442 and GENE4066053 and GENE4063069 and GENE4062581 and GENE4064126 and GENE4065821 and GENE4065821 and NF and GENE4068829 and GENE4068419 and NF and NF and NF and NF and NF and NF and NF and NF and NF and NF and NF and NF and NF and NF and NF

179. photosystem II (red light-activated) (PSIIred)
   2 H2O + 4 photon (659 to 684 nm, red) + 2 oxidized plastoquinone -> O2 (Dummy metabolite to resolve Type IV path) + 2 reduced plastoquinone  (thylakoid lumen)
   Genes: GENE4064820 and (GENE4065109 or GENE4064276 or GENE4066028 or GENE4068749 or GENE4066337 or GENE4066783 or GENE4067604 or GENE4067605 or GENE4063281 or GENE4066987 or GENE4063259 or GENE4064277) and (GENE4068749 or GENE4066783 or GENE4067604 or GENE4066337 or GENE4067605 or GENE4066028 or GENE4064276 or GENE4064277 or GENE4071867 or GENE4066057 or GENE4063281 or GENE4066987 or GENE4063259 or GENE4068888 or GENE4062489 or GENE4068737 or GENE4066056) and (GENE4067605 or GENE4067604 or GENE4066783 or GENE4066337 or GENE4066028 or GENE4068749 or GENE4068737 or GENE4064276 or GENE4066987 or GENE4068888 or GENE4063259 or GENE4066057 or GENE4063281 or GENE4071867 or GENE4062489 or GENE4066056 or GENE4064277) and (GENE4067605 or GENE4067604 or GENE4066783 or GENE4066337 or GENE4066028 or GENE4068749 or GENE4064276 or GENE4068888 or GENE4071867 or GENE4068737 or GENE4063281 or GENE4066057 or GENE4066987 or GENE4063259 or GENE4062489 or GENE4064277 or GENE4066056) and GENE4066061 and GENE4066840 and (GENE4066166 or GENE4069610 or GENE4066379) and GENE4063905 and GENE4063826 and GENE4067933 and GENE4064835 and GENE4066589 and GENE4065442 and GENE4066053 and GENE4063069 and GENE4062581 and GENE4064126 and GENE4065821 and GENE4065821 and NF and GENE4068829 and GENE4068419 and NF and NF and NF and NF and NF and NF and NF and NF and NF and NF and NF and NF and NF and NF and NF

180. purine-nucleoside phosphorylase (NanoG1458)
   Phosphate + Guanosine -> Guanine + alpha-D-Ribose 1-phosphate  (cytosol)
   Genes: GENE4064173 or GENE4062565 or GENE4064900 or GENE4066817

181. hypoxanthine phosphoribosyltransferase (NanoG1450)
   5-Phospho-alpha-D-ribose 1-diphosphate + Guanine -> Diphosphate + GMP  (cytosol)
   Genes: NF or GENE4063667

182. 5'-nucleotidase (NanoG1485)
   H2O + GMP -> Phosphate + Guanosine  (cytosol)
   Genes: NF or NF or GENE4062890 or GENE4062890 or GENE4064705

183. guanylate kinase (NanoG1448)
   ATP + GMP -> ADP + GDP  (cytosol)
   Genes: NF or GENE4073028 or GENE4063339 or GENE4066849 or GENE4073028 or GENE4063339 or GENE4066849

184. ferrocytochrome c recycle, chloroplast (CY_focytc_h)
   Ferricytochrome c + H+ -> Ferrocytochrome c  (chloroplast)
   Genes: GENE4066875 or GENE4064616

185. nitrite reductase (NO-forming) (NanoG0600)
   Ferrocytochrome c + Nitrite -> H2O + Ferricytochrome c + Nitric oxide  (chloroplast)
   Genes: NF or GENE4064616

186. heme oxygenase, chloroplast (HOXGh)
   2 H+ + 3 NADPH + 3 O2 + Protoheme -> Biliverdin + Carbon monoxide + Fe2+ + 3 H2O + 3 NADP+  (chloroplast)
   Genes: GENE4066555

187. ferroxidase (NanoG1284)
   4 H+ + O2 + 4 Fe2+ -> 2 H2O + 4 Fe3+  (chloroplast)
   Genes: GENE4067250

188. ferrochelatase (NanoG1277)
   Fe2+ + Protoporphyrin IX -> 2 H+ + Protoheme  (chloroplast)
   Genes: GENE4062324